Cardiolipin Biosynthesis CL(i-12:0/i-18:0/a-21:0/i-13:0) (SMP0053080, PW053988)

Organism: Homo sapiens
Category: Disease

Summary:
Cardiolipin (CL) is an important component of the inner mitochondrial membrane where it constitutes about 20% of the total lipid composition. It is essential for the optimal function of numerous enzymes that are involved in mitochondrial energy metabolism. (Wikipedia) Cardiolipin biosynthesis occurs mainly in the mitochondria, but there also exists an alternative synthesis route for CDP-diacylglycerol that takes place in the endoplasmic reticulum. This second route may supplement this pathway. All membrane-localized enzymes are coloured dark green in the image. First, dihydroxyacetone phosphate (or glycerone phosphate) from glycolysis is used by the cytosolic enzyme glycerol-3-phosphate dehydrogenase [NAD(+)] to synthesize sn-glycerol 3-phosphate. Second, the mitochondrial outer membrane enzyme glycerol-3-phosphate acyltransferase esterifies an acyl-group to the sn-1 position of sn-glycerol 3-phosphate to form 1-acyl-sn-glycerol 3-phosphate (lysophosphatidic acid or LPA). Third, the enzyme 1-acyl-sn-glycerol-3-phosphate acyltransferase converts LPA into phosphatidic acid (PA or 1,2-diacyl-sn-glycerol 3-phosphate) by esterifying an acyl-group to the sn-2 position of the glycerol backbone. PA is then transferred to the inner mitochondrial membrane to continue cardiolipin synthesis. Fourth, magnesium-dependent phosphatidate cytidylyltransferase catalyzes the conversion of PA into CDP-diacylglycerol. Fifth, CDP-diacylglycerol--glycerol-3-phosphate 3-phosphatidyltransferase synthesizes phosphatidylglycerophosphate (PGP). Sixth, phosphatidylglycerophosphatase and protein-tyrosine phosphatase dephosphorylates PGP to form phosphatidylglycerol (PG). Last, cardiolipin synthase catalyzes the synthesis of cardiolipin by transferring a phosphatidyl group from a second CDP-diacylglycerol to PG. It requires a divalent metal cation cofactor. Newly synthesized cardiolipins undergo remodeling, a process carried out by the enzyme tafazzin. A mutated tafazzin gene disrupts this post-synthetic remodeling and causes Barth syndrome (BTHS), an X-linked human disease (PMID: 16973164). BTHS patients seem to lack acyl specificity and consequently, many potential cardiolipin species can exist (PMID: 16226238).

Steps:
1. NADH + Dihydroxyacetone phosphate + Hydrogen Ion => NAD + Glycerol 3-phosphate; catalysed by Glycerol-3-phosphate dehydrogenase [NAD(+)], cytoplasmic (GPD1)
2. Isododecanoyl-CoA + Glycerol 3-phosphate => Coenzyme A + LPA(i-12:0/0:0); catalysed by Glycerol-3-phosphate acyltransferase 1, mitochondrial (GPAM)
3. LPA(i-12:0/0:0) + Isooctadecanoyl-CoA => Coenzyme A + PA(i-12:0/i-18:0); catalysed by 1-acyl-sn-glycerol-3-phosphate acyltransferase epsilon (AGPAT5)
4. Cytidine triphosphate + PA(i-12:0/i-18:0) => CDP-DG(i-12:0/i-18:0) + Pyrophosphate; catalysed by Phosphatidate cytidylyltransferase 2 (CDS2); EC 2.7.7.41
5. CDP-DG(i-12:0/i-18:0) + Glycerol 3-phosphate => Cytidine monophosphate + PGP(i-12:0/i-18:0); catalysed by CDP-diacylglycerol--glycerol-3-phosphate 3-phosphatidyltransferase, mitochondrial (PGS1); EC 2.7.8.5
6. Water + PGP(i-12:0/i-18:0) => PG(i-12:0/i-18:0) + Phosphate; catalysed by Phosphatidylglycerophosphatase and protein-tyrosine phosphatase 1 (PTPMT1)
7. CDP-DG(a-21:0/i-13:0) + PG(i-12:0/i-18:0) => Cytidine monophosphate + CL(i-12:0/i-18:0/a-21:0/i-13:0); catalysed by Cardiolipin synthase (CRLS1)

Linked pathways:
Glycolysis via Dihydroxyacetone phosphate

Proteins:
Phosphatidate cytidylyltransferase 2 (CDS2, O95674); Cardiolipin synthase (CRLS1, Q9UJA2); CDP-diacylglycerol--glycerol-3-phosphate 3-phosphatidyltransferase, mitochondrial (PGS1, Q32NB8); Glycerol-3-phosphate acyltransferase 1, mitochondrial (GPAM, Q9HCL2); Glycerol-3-phosphate dehydrogenase [NAD(+)], cytoplasmic (GPD1, P21695); Phosphatidylglycerophosphatase and protein-tyrosine phosphatase 1 (PTPMT1, Q8WUK0); 1-acyl-sn-glycerol-3-phosphate acyltransferase epsilon (AGPAT5, Q9NUQ2)

Metabolites:
CDP-DG(a-21:0/i-13:0); CDP-DG(i-12:0/i-18:0); CL(i-12:0/i-18:0/a-21:0/i-13:0); Coenzyme A; Cytidine monophosphate; Cytidine triphosphate; Dihydroxyacetone phosphate; Glycerol 3-phosphate; Hydrogen Ion; Isododecanoyl-CoA; Isooctadecanoyl-CoA; LPA(i-12:0/0:0); NAD; NADH; PA(i-12:0/i-18:0); PG(i-12:0/i-18:0); PGP(i-12:0/i-18:0); Phosphate; Pyrophosphate; Water

References:
PMID 16678169, PMID 21173190, PMID 22409430, PMID 18238778, PMID 16460752, PMID 24549054, PMID 7772607, PMID 14702039, PMID 17974005